# Galactose metabolism - Aeromonas hydrophila YL17
KEGG pathway ahd00052
Organism: Aeromonas hydrophila YL17 (Prokaryotes > Bacteria > other Gammaproteobacteria > Aeromonas)
Projected from a reference pathway through KEGG orthologs, so not all of it need apply to this organism.
Class: Metabolism > Carbohydrate metabolism

Galactose degradation, Leloir pathway, galactose => alpha-D-glucose-1P (module M00632, complete in this genome)
Step 1: D-Galactose <=> alpha-D-Galactose (R10619, EC 5.1.3.3). Catalysed by aldose 1-epimerase: AI20_20500.
Step 2: alpha-D-Galactose => alpha-D-Galactose 1-phosphate. ATP + alpha-D-Galactose <=> ADP + alpha-D-Galactose 1-phosphate (R01092, EC 2.7.1.6). Catalysed by galactokinase: AI20_20505.
Step 3: alpha-D-Galactose 1-phosphate + UDP-glucose <=> UDP-alpha-D-galactose + D-Glucose 1-phosphate. UDP-glucose + alpha-D-Galactose 1-phosphate <=> D-Glucose 1-phosphate + UDP-alpha-D-galactose (R00955, EC 2.7.7.12). Catalysed by UDPglucose--hexose-1-phosphate uridylyltransferase: AI20_20510.
Step 4: UDP-alpha-D-galactose <=> UDP-glucose. UDP-glucose <=> UDP-alpha-D-galactose (R00291, EC 5.1.3.2). Catalysed by UDP-glucose 4-epimerase: AI20_20515, AI20_13660.

Further reactions
- UDP-alpha-D-galactose <=> UDP-alpha-D-galactofuranose (R00505, EC 5.4.99.9). Catalysed by UDP-galactopyranose mutase: AI20_20205.
- D-Tagatose 6-phosphate <=> D-Tagatose 1,6-bisphosphate. D-Tagatose 6-phosphate + ATP <=> D-Tagatose 1,6-bisphosphate + ADP (R03236, EC 2.7.1.11). Catalysed by 6-phosphofructokinase 1: AI20_08905.
- D-Tagatose 1,6-bisphosphate <=> Glycerone phosphate + D-Glyceraldehyde 3-phosphate (R01069, EC 4.1.2.40). Catalysed by tagatose 1,6-diphosphate aldolase GatY/KbaY: kbaY (AI20_15220); D-tagatose-1,6-bisphosphate aldolase subunit GatZ/KbaZ: AI20_15185.
- D-Tagatose 6-phosphate <=> D-Tagatose 1,6-bisphosphate. CTP + D-Tagatose 6-phosphate <=> CDP + D-Tagatose 1,6-bisphosphate (R03237, EC 2.7.1.11). Catalysed by 6-phosphofructokinase 1: AI20_08905.
- D-Tagatose 6-phosphate <=> D-Tagatose 1,6-bisphosphate. UTP + D-Tagatose 6-phosphate <=> UDP + D-Tagatose 1,6-bisphosphate (R03238, EC 2.7.1.11). Catalysed by 6-phosphofructokinase 1: AI20_08905.
- D-Tagatose 6-phosphate <=> D-Tagatose 1,6-bisphosphate. ITP + D-Tagatose 6-phosphate <=> IDP + D-Tagatose 1,6-bisphosphate (R03239, EC 2.7.1.11). Catalysed by 6-phosphofructokinase 1: AI20_08905.
- Lactose => alpha-D-Glucose + D-Galactose. Lactose + H2O <=> alpha-D-Glucose + D-Galactose (R01678, EC 3.2.1.23). Catalysed by beta-galactosidase: lacZ (AI20_20525); evolved beta-galactosidase subunit alpha: ebgA (AI20_18475); evolved beta-galactosidase subunit beta: ebgC (AI20_18470).
- alpha-D-Glucose <=> alpha-D-Glucose 6-phosphate. ATP + alpha-D-Glucose <=> ADP + alpha-D-Glucose 6-phosphate (R01786, EC 2.7.1.2). Catalysed by glucokinase: glk (AI20_12415).
- Galactan => D-Galactose. Galactan + H2O <=> D-Galactose + Galactan (R01105, EC 3.2.1.23). Catalysed by beta-galactosidase: lacZ.
- alpha-D-Galactosyl-(1->3)-1D-myo-inositol <=> D-Galactose + myo-Inositol. alpha-D-Galactosyl-(1->3)-1D-myo-inositol + H2O <=> myo-Inositol + D-Galactose (R01194, EC 3.2.1.22). Catalysed by alpha-galactosidase: AI20_09650.
- Raffinose => Sucrose. Raffinose + H2O <=> D-Galactose + Sucrose (R01103, EC 3.2.1.22). Catalysed by alpha-galactosidase: AI20_09650.
- Sucrose => D-Glucose + D-Fructose. Sucrose + H2O <=> D-Fructose + D-Glucose (R00801, EC 3.2.1.20, 3.2.1.26). Catalysed by alpha-glucosidase: AI20_20280; beta-fructofuranosidase: AI20_04530.
- Raffinose => Melibiose. Raffinose + H2O <=> Melibiose + D-Fructose (R02410, EC 3.2.1.26). Catalysed by beta-fructofuranosidase: AI20_04530.
- Melibiose => D-Galactose + D-Glucose. Melibiose + H2O <=> D-Galactose + D-Glucose (R01101, EC 3.2.1.22). Catalysed by alpha-galactosidase: AI20_09650.
- Stachyose => D-Galactose + Raffinose. Stachyose + H2O <=> Raffinose + D-Galactose (R03634, EC 3.2.1.22). Catalysed by alpha-galactosidase: AI20_09650.
- Stachyose => D-Gal alpha 1->6D-Gal alpha 1->6D-Glucose. Stachyose + H2O <=> D-Gal alpha 1->6D-Gal alpha 1->6D-Glucose + D-Fructose (R03635, EC 3.2.1.26). Catalysed by beta-fructofuranosidase: AI20_04530.
- D-Gal alpha 1->6D-Gal alpha 1->6D-Glucose => Melibiose + D-Galactose. D-Gal alpha 1->6D-Gal alpha 1->6D-Glucose + H2O <=> D-Galactose + Melibiose (R05549, EC 3.2.1.22). Catalysed by alpha-galactosidase: AI20_09650.
- D-Glucose 1-phosphate <=> UDP-glucose. UTP + D-Glucose 1-phosphate <=> Diphosphate + UDP-glucose (R00289, EC 2.7.7.9). Catalysed by UTP--glucose-1-phosphate uridylyltransferase: AI20_01865.
- D-Glucose 1-phosphate <=> alpha-D-Glucose 6-phosphate (R00959, EC 5.4.2.2). Catalysed by phosphoglucomutase: AI20_11485.
- 3-beta-D-Galactosyl-sn-glycerol <=> Glycerol + D-Galactose. 3-beta-D-Galactosyl-sn-glycerol + H2O <=> D-Galactose + Glycerol (R01104, EC 3.2.1.22). Catalysed by alpha-galactosidase: AI20_09650.
- Epimelibiose <=> D-Mannose + D-Galactose. Epimelibiose + H2O <=> D-Mannose + D-Galactose (R01329, EC 3.2.1.22). Catalysed by alpha-galactosidase: AI20_09650.
- Melibiitol <=> D-Sorbitol + D-Galactose. Melibiitol + H2O <=> D-Sorbitol + D-Galactose (R02926, EC 3.2.1.22). Catalysed by alpha-galactosidase: AI20_09650.
- N-Acetyl-D-galactosamine => N-Acetyl-D-galactosamine 6-phosphate. N-Acetyl-D-galactosamine + Protein N(pi)-phospho-L-histidine <=> N-Acetyl-D-galactosamine 6-phosphate + Protein histidine (R08366, EC 2.7.1.-). Catalysed by N-acetylgalactosamine PTS system EIIA component: AI20_15210; N-acetylgalactosamine PTS system EIIB component: AI20_15195; N-acetylgalactosamine PTS system EIIC component: AI20_15200; N-acetylgalactosamine PTS system EIID component: AI20_15205.
- N-Acetyl-D-galactosamine 6-phosphate => D-Galactosamine 6-phosphate. N-Acetyl-D-galactosamine 6-phosphate + H2O <=> D-Galactosamine 6-phosphate + Acetate (R05168, EC 3.5.1.-). Catalysed by N-acetylgalactosamine-6-phosphate deacetylase: AI20_15215.
- D-Galactosamine 6-phosphate => D-Tagatose 6-phosphate. D-Galactosamine 6-phosphate + H2O <=> D-Tagatose 6-phosphate + Ammonia (R08365, EC 3.5.99.-). Catalysed by D-galactosamine 6-phosphate deaminase/isomerase: AI20_15190.
- D-Galactosamine => D-Galactosamine 6-phosphate. D-Galactosamine + Protein N(pi)-phospho-L-histidine <=> D-Galactosamine 6-phosphate + Protein histidine (R08367, EC 2.7.1.-). Catalysed by N-acetylgalactosamine PTS system EIIA component: AI20_15210.

Modules complete in this genome
- Galactose degradation, Leloir pathway, galactose => alpha-D-glucose-1P (M00632)
- UDP-Gal biosynthesis, Gal => UDP-Gal (M00554)
- UDP-Galf biosynthesis, UDP-Glc => UDP-Galf (M01004)
